One subsystem of Path2Models BMID000000140473, a genome-scale metabolic model of Alicycliphilus denitrificans (strain JCM 14587 / BC): 27 reactions and 55 genes.
The model assigns no subsystems; reactions are grouped by the KEGG pathway of their KEGG reaction, so a group may be only a fragment of its pathway. Arrows are two-way because the pipeline did not curate directions.

reaction | equation | compartment | EC | gene rule | PMID
10-Formyltetrahydrofolate:L-methionyl-tRNA N-formyltransferase | (6S)-5,6,7,8-tetrahydrofolate + N-formylmethionyl-tRNA(fMet) ⇌ 10-formyltetrahydrofolate(2-) + Met-tRNA(Met) | intracellular | 2.1.2.9 | Alide_4272 | -
L-Methionine:tRNAMet ligase (AMP-forming) | H(+) + diphosphate(3-) + AMP + Met-tRNA(Met) ⇌ ATP + L-methionine zwitterion + tRNA(Met) | intracellular | 6.1.1.10 | Alide_3405 or MetaCyc_GHGY_3457_MONOMER | -
L-Cysteine:tRNA(Cys) ligase (AMP-forming) | H(+) + ATP + L-cysteine zwitterion + tRNA(Cys) ⇌ diphosphate(3-) + AMP + L-cysteinyl-tRNA(Cys) | intracellular | 6.1.1.16 | Alide_2119 or MetaCyc_GHGY_2150_MONOMER | -
L-glutamate:tRNA(Glu) ligase (AMP-forming) | ATP + L-glutamate + tRNA(Glu) ⇌ diphosphate(3-) + AMP + L-glutamyl-tRNA(Glu) | intracellular | 6.1.1.17, 6.1.1.24 | Alide_1515 or MetaCyc_GHGY_1532_MONOMER or MetaCyc_GHGY_2615_MONOMER | -
Glu-tRNA(Gln):L-glutamine amido-ligase(ADP-forming) | H2O + ATP + L-glutamine zwitterion + L-glutamyl-tRNA(Glu) ⇌ 2 H(+) + ADP + L-glutamate + Gln-tRNA(Gln) + phosphate | intracellular | 6.3.5.7 | Alide_0295 or Alide_0373 or Alide_0374 or Alide_0375 or Alide_0973 or Alide_1463 or MetaCyc_GHGY_373_MONOMER or MetaCyc_GHGY_374_MONOMER or MetaCyc_GHGY_375_MONOMER | -
L-Glutamine:tRNA(Gln) ligase (AMP-forming) | H(+) + diphosphate(3-) + AMP + Gln-tRNA(Gln) ⇌ ATP + L-glutamine zwitterion + tRNA(Gln) | intracellular | 6.1.1.18 | Alide_2030 or MetaCyc_GHGY_2061_MONOMER | -
Asp-tRNA(Asn):L-glutamine amido-ligase (ADP-forming) | H2O + ATP + L-glutamine zwitterion + L-aspartyl-tRNA(Asn) ⇌ 2 H(+) + ADP + L-glutamate + Asn-tRNA(Asn) + phosphate | intracellular | 6.3.5.6 | Alide_0295 or Alide_0373 or Alide_0374 or Alide_0375 or Alide_0973 or Alide_1463 or MetaCyc_GHGY_373_MONOMER or MetaCyc_GHGY_374_MONOMER or MetaCyc_GHGY_375_MONOMER | -
L-Asparagine:tRNA(Asn) ligase (AMP-forming) | H(+) + diphosphate(3-) + AMP + Asn-tRNA(Asn) ⇌ L-asparagine zwitterion + ATP + tRNA(Asn) | intracellular | 6.1.1.22 | - | -
L-Aspartate:tRNAAsp ligase (AMP-forming) | ATP + L-aspartate(1-) + tRNA(Asn) ⇌ diphosphate(3-) + AMP + L-aspartyl-tRNA(Asn) | intracellular | 6.1.1.-, 6.1.1.23 | - | -
L-Aspartate:tRNA(Asp) ligase (AMP-forming) | ATP + L-aspartate(1-) + tRNA(Asp) ⇌ diphosphate(3-) + AMP + L-aspartyl-tRNA(Asn) | intracellular | 6.1.1.12, 6.1.1.23 | Alide_0960 or MetaCyc_GHGY_968_MONOMER | -
L-Isoleucine:tRNA(Ile) ligase (AMP-forming) | H(+) + diphosphate(3-) + AMP + L-isoleucyl-tRNA(Ile) ⇌ L-isoleucine zwitterion + ATP + tRNA(Ile) | intracellular | 6.1.1.5 | Alide_1177 or MetaCyc_GHGY_1188_MONOMER | -
L-Histidine:tRNA(His) ligase (AMP-forming) | H(+) + diphosphate(3-) + AMP + L-histidyl-tRNA(His) ⇌ L-histidine zwitterion + ATP + tRNA(His) | intracellular | 6.1.1.21 | Alide_3036 or MetaCyc_GHGY_3076_MONOMER or MetaCyc_GHGY_3085_MONOMER | -
L-Phenylalanine:tRNA(Ala) ligase (AMP-forming) | H(+) + diphosphate(3-) + AMP + L-phenylalanyl-tRNA(Phe) ⇌ ATP + tRNA(Phe) + L-phenylalanine | intracellular | 6.1.1.20 | Alide_2508 or Alide_2509 or MetaCyc_GHGY_2544_MONOMER or MetaCyc_GHGY_2545_MONOMER | -
L-Arginine:tRNA(Arg) ligase (AMP-forming) | 2 H(+) + diphosphate(3-) + AMP + Arg-tRNA(Arg) ⇌ ATP + L-argininium(1+) + tRNA(Arg) | intracellular | 6.1.1.19 | Alide_4086 or MetaCyc_GHGY_4146_MONOMER | -
glycine:tRNA(Gly) ligase (AMP-forming) | H(+) + diphosphate(3-) + AMP + glycyl-tRNA(Gly) ⇌ glycine + ATP + tRNA(Gly) | intracellular | 6.1.1.14 | Alide_0632 or Alide_0633 or MetaCyc_GHGY_638_MONOMER or MetaCyc_GHGY_639_MONOMER | -
L-Serine:tRNA(Ser) ligase (AMP-forming) | H(+) + diphosphate(3-) + AMP + L-seryl-tRNA(Ser) ⇌ ATP + L-serine + tRNA(Ser) | intracellular | 6.1.1.11 | Alide_3360 or MetaCyc_GHGY_3412_MONOMER | -
L-serine:tRNASec ligase (AMP-forming) | H(+) + ATP + L-serine + tRNA(Sec) ⇌ diphosphate(3-) + AMP + L-seryl-tRNA(Sec) | intracellular | 6.1.1.11 | Alide_3360 or MetaCyc_GHGY_3412_MONOMER | -
L-Valine:tRNAVal ligase (AMP-forming) | H(+) + diphosphate(3-) + AMP + L-valyl-tRNA(Val) ⇌ L-valine zwitterion + ATP + tRNA(Val) | intracellular | 6.1.1.9 | Alide_2820 or MetaCyc_GHGY_2858_MONOMER | -
L-Alanine:tRNA(Ala) ligase (AMP-forming) | H(+) + diphosphate(3-) + AMP + Ala-tRNA(Ala) ⇌ ATP + L-alanine zwitterion + tRNA(Ala) | intracellular | 6.1.1.7 | Alide_2582 or MetaCyc_GHGY_2618_MONOMER | -
L-Lysine:tRNALys ligase (AMP-forming) | H(+) + ATP + L-lysinium(1+) + MNXM95609 ⇌ diphosphate(3-) + AMP + L-lysyl-tRNA(Lys) | intracellular | 6.1.1.6 | Alide_3160 or MetaCyc_GHGY_3209_MONOMER | -
L-Leucine:tRNA(Leu) ligase (AMP-forming) | H(+) + diphosphate(3-) + AMP + Leu-tRNA(Leu) ⇌ L-leucine zwitterion + ATP + tRNA(Leu) | intracellular | 6.1.1.4 | Alide_4111 or MetaCyc_GHGY_4176_MONOMER | -
L-Threonine:tRNA(Thr) ligase (AMP-forming) | H(+) + diphosphate(3-) + AMP + L-threonyl-tRNA(Thr) ⇌ L-threonine zwitterion + ATP + tRNA(Thr) | intracellular | 6.1.1.3 | Alide_2513 or MetaCyc_GHGY_2549_MONOMER | -
L-Tryptophan -tRNA(Trp) ligase (AMP-forming) | H(+) + diphosphate(3-) + AMP + L-tryptophyl-tRNA(Trp) ⇌ ATP + tRNA(Trp) + L-tryptophan zwitterion | intracellular | 6.1.1.2 | Alide_3353 or MetaCyc_GHGY_3404_MONOMER | -
L-Tyrosine:tRNA(Tyr) ligase (AMP-forming) | H(+) + diphosphate(3-) + AMP + L-tyrosyl-tRNA(Tyr) ⇌ ATP + L-tyrosine zwitterion + tRNA(Tyr) | intracellular | 6.1.1.1 | Alide_0714 or MetaCyc_GHGY_720_MONOMER | -
L-proline:tRNA(Pro) ligase (AMP-forming) | H(+) + diphosphate(3-) + AMP + L-prolyl-tRNA(Pro) ⇌ L-proline + ATP + tRNA(Pro) | intracellular | 6.1.1.15 | Alide_0931 or MetaCyc_GHGY_939_MONOMER or MetaCyc_GHGY_3848_MONOMER | -
L-Glutamate:tRNA(Gln) ligase (AMP-forming) | H(+) + ATP + tRNA(Gln) + L-glutamate ⇌ diphosphate(3-) + AMP + L-glutamyl-tRNA(Glu) | intracellular | 6.1.1.24 | MetaCyc_GHGY_1532_MONOMER | -
selenophosphate:L-seryl-tRNASec selenium transferase | H(+) + phosphate + L-selenocysteinyl-tRNA(Sec) ⇌ selenophosphate + L-seryl-tRNA(Sec) | intracellular | 2.9.1.1 | - | -

Genes: Alide_4272, Alide_1515, MetaCyc_GHGY_1532_MONOMER, MetaCyc_GHGY_2615_MONOMER, Alide_1177, MetaCyc_GHGY_1188_MONOMER, Alide_3036, MetaCyc_GHGY_3076_MONOMER, MetaCyc_GHGY_3085_MONOMER, Alide_2508, Alide_2509, MetaCyc_GHGY_2544_MONOMER, MetaCyc_GHGY_2545_MONOMER, Alide_4086, MetaCyc_GHGY_4146_MONOMER, Alide_2030, MetaCyc_GHGY_2061_MONOMER, Alide_2119, MetaCyc_GHGY_2150_MONOMER, Alide_0632, Alide_0633, MetaCyc_GHGY_638_MONOMER, MetaCyc_GHGY_639_MONOMER, Alide_0960, MetaCyc_GHGY_968_MONOMER, Alide_3360, MetaCyc_GHGY_3412_MONOMER, Alide_3405, MetaCyc_GHGY_3457_MONOMER, Alide_2820, MetaCyc_GHGY_2858_MONOMER, Alide_2582, MetaCyc_GHGY_2618_MONOMER, Alide_3160, MetaCyc_GHGY_3209_MONOMER, Alide_4111, MetaCyc_GHGY_4176_MONOMER, Alide_2513, MetaCyc_GHGY_2549_MONOMER, Alide_3353, MetaCyc_GHGY_3404_MONOMER, Alide_0714, MetaCyc_GHGY_720_MONOMER, Alide_0931, MetaCyc_GHGY_939_MONOMER, MetaCyc_GHGY_3848_MONOMER, Alide_0295, Alide_0373, Alide_0374, Alide_0375, Alide_0973, Alide_1463, MetaCyc_GHGY_373_MONOMER, MetaCyc_GHGY_374_MONOMER, MetaCyc_GHGY_375_MONOMER

Subsystem: Aminoacyl-tRNA biosynthesis